Glycolysis/gluconeogenesis in Staphylococcus aureus M0531
Subsystem of AGORA2 Staphylococcus aureus M0531, a genome-scale metabolic model of Staphylococcus aureus M0531, version 2.01. It holds 33 reactions and 32 genes.

reaction | equation | compartment | EC | gene rule | PMID
6-phospho-beta-glucosidase | H2O + Salicin 6-phosphate → 2-(Hydroxymethyl)phenol + D-Glucose 6-phosphate | cytosol | 3.2.1.86 | U1O_RS16135 | -
alpha-D-Glucose 6-phosphate ketol-isomerase | D-Glucose 6-phosphate ⇌ beta-D-glucose 6-phosphate | cytosol | 5.3.1.9 | U1O_RS05965 | -
beta-D-Glucose 6-phosphate ketol-isomerase | beta-D-glucose 6-phosphate ⇌ D-Fructose 6-phosphate | cytosol | 5.3.1.9 | U1O_RS05965 | -
Phosphofructokinase | ATP + D-Fructose 6-phosphate → ADP + D-Fructose 1,6-bisphosphate + H+ | cytosol | 2.7.1.11 | 1158683.3.1174_22.peg | -
Fructose-Bisphosphate Aldolase | D-Fructose 1,6-bisphosphate ⇌ Dihydroxyacetone phosphate + Glyceraldehyde 3-phosphate | cytosol | 4.1.2.13 | 1158683.3.1585_5.peg or 1158683.3.2070_4.peg | -
Triose-Phosphate Isomerase | Dihydroxyacetone phosphate ⇌ Glyceraldehyde 3-phosphate | cytosol | 5.3.1.1 | 1158683.3.266_45.peg | -
Glyceraldehyde-3-Phosphate Dehydrogenase | Glyceraldehyde 3-phosphate + NAD+ + phosphate ⇌ 3-Phospho-D-glyceroyl phosphate + H+ + NADH | cytosol | 1.2.1.12, 1.2.1.59 | - | -
Acylphosphatase | 3-Phospho-D-glyceroyl phosphate + H2O → 3-Phospho-D-glycerate + H+ + phosphate | cytosol | 3.6.1.7 | U1O_RS08170 | -
Phosphoglycerate Kinase | 3-Phospho-D-glycerate + ATP ⇌ 3-Phospho-D-glyceroyl phosphate + ADP | cytosol | 2.7.2.3 | 1158683.3.265_30.peg | -
D-Glyceraldehyde-3-phosphate:NADP+ oxidoreductase(phosphorylating) | Glyceraldehyde 3-phosphate + NADP+ + phosphate ⇌ 3-Phospho-D-glyceroyl phosphate + H+ + NADPH | cytosol | 1.2.1.13, 1.2.1.59 | 1158683.3.1398_12.peg | -
Phosphoglycerate Mutase | D-Glycerate 2-phosphate ⇌ 3-Phospho-D-glycerate | cytosol | 5.4.2.1, 5.4.2.11, 5.4.2.12 | 1158683.3.1879_33.peg or 1158683.3.267_34.peg | -
Fructose-Bisphosphatase | D-Fructose 1,6-bisphosphate + H2O → D-Fructose 6-phosphate + phosphate | cytosol | 3.1.3.11 | 1158683.3.1979_9.peg | -
Glucose-6-Phosphate Isomerase | D-Glucose 6-phosphate ⇌ D-Fructose 6-phosphate | cytosol | 5.3.1.9 | 1158683.3.375_27.peg | -
Phosphoglucomutase | D-Glucose 1-phosphate ⇌ D-Glucose 6-phosphate | cytosol | 5.4.2.2, 5.4.2.5, 5.4.2.8 | - | -
Salicin 6 phosphate glucohydrolase | H2O + Salicin 6-phosphate → 2-(Hydroxymethyl)phenol + beta-D-glucose 6-phosphate | cytosol | 3.2.1.86 | U1O_RS16135 | -
Arbutin 6-phosphate glucohydrolase | Arbutin 6-phosphate + H2O → D-Glucose 6-phosphate + Hydroquinone | cytosol | 3.2.1.86 | U1O_RS16135 | -
Arbutin 6-phosphate glucohydrolase | Arbutin 6-phosphate + H2O → beta-D-glucose 6-phosphate + Hydroquinone | cytosol | 3.2.1.86 | U1O_RS16135 | -
alcohol dehydrogenase (ethanol) | Ethanol + NAD+ ⇌ Acetaldehyde + H+ + NADH | cytosol | 1.1.1.1, 1.1.1.71 | U1O_RS15585 or U1O_RS04585 | -
Aldehyde Dehydrogenase (Acetaldehyde, NAD) | Acetaldehyde + H2O + NAD+ → Acetate + 2 H+ + NADH | cytosol | 1.2.1.3, 1.2.1.5 | U1O_RS11130 or U1O_RS12045 | -
Acetyl Coenzyme A Synthetase | Acetate + ATP + CoA → Acetyl-CoA + AMP + Diphosphate | cytosol | 6.2.1.1 | U1O_RS10040 | -
pyruvate dehydrogenase (dihydrolipoamide) reversible | S-Acetyldihydrolipoamide + CoA ⇌ Acetyl-CoA + dihydrolipoamide | cytosol | 2.3.1.12 | U1O_RS06615 | -
pyruvate dehydrogenase (dihydrolipoamide dehydrogenase) | dihydrolipoamide + NAD+ → H+ + lipoamide + NADH | cytosol | 1.8.1.4 | U1O_RS09040 or U1O_RS06620 or U1O_RS04495 | -
Thiamin diphosphate carboxylase | Acetaldehyde + Thiamine diphosphate ⇌ Hydroxy ethyl Thiamin diphosphate | cytosol | - | U1O_RS15780 | -
aldehyde dehydrogenase D glyceraldehyde NAD | D-Glyceraldehyde + H2O + NAD+ → D-glycerate + 2 H+ + NADH | cytosol | - | U1O_RS12045 or U1O_RS11130 | -
6-phospho-beta-glucosidase | 6-Phospho-beta-D-glucosyl-(1,4)-D-glucose + H2O → D-Glucose 6-phosphate + D-glucose | cytosol | 3.2.1.86 | U1O_RS16135 | -
aldose 1-epimerase (glucose), reversible | beta D-glucose ⇌ D-glucose | cytosol | 5.1.3.3 | U1O_RS13130 | -
Hexokinase (D-Glucose:ATP) | ATP + D-glucose → ADP + D-Glucose 6-phosphate + H+ | cytosol | 2.7.1.1, 2.7.1.2 | U1O_RS09180 | -
Enolase | D-Glycerate 2-phosphate ⇌ H2O + Phosphoenolpyruvate | cytosol | 4.2.1.11 | 1158683.3.268_3.peg | -
Pyruvate Kinase | ADP + H+ + Phosphoenolpyruvate → ATP + Pyruvate | cytosol | 2.7.1.40 | 1158683.3.1173_36.peg | -
L-Lactate Dehydrogenase | L-lactate + NAD+ ⇌ H+ + NADH + Pyruvate | cytosol | 1.1.1.27 | U1O_RS14425 or U1O_RS16010 | -
fructose-1-phosphate kinase | ATP + D-Fructose 1-phosphate → ADP + D-Fructose 1,6-bisphosphate + H+ | cytosol | 2.7.1.56 | U1O_RS12440 and U1O_RS05045 | -
ATPD-glucose 6-phosphotransferase | ATP + beta D-glucose → ADP + beta-D-glucose 6-phosphate + H+ | cytosol | 2.7.1.1 | U1O_RS09180 | -
Phosphofructokinase | ATP + D-Tagatose 6-phosphate → ADP + H+ + D-Tagatose 1,6-biphosphate | cytosol | 2.7.1.11 | (U1O_RS05045 and U1O_RS12440) or U1O_RS09870 | -